Vitamin B2 metabolism in Escherichia coli p0305293 11
Subsystem of AGORA2 Escherichia coli p0305293 11, a genome-scale metabolic model of Escherichia coli p0305293 11, version 2.01. It holds 14 reactions and 13 genes.

reaction | equation | compartment | EC | gene rule | PMID
DB4PS: 3,4-Dihydroxy-2-butanone-4-phosphate synthase | D-ribulose 5-phosphate(2-) → 3,4-dihydroxy-2-butanone 4-phosphate + Formate + H+ | cytosol | 4.1.99.12 | 1116099.3.3632_6.peg | -
RBFSa: riboflavin synthase | 4-(1-D-Ribitylamino)-5-aminouracil + 3,4-dihydroxy-2-butanone 4-phosphate → 6,7-Dimethyl-8-(1-D-ribityl)lumazine + 2 H2O + phosphate | cytosol | 2.5.1.9 | 1116099.3.686_8.peg | -
RBFSb: riboflavin synthase | 2 6,7-Dimethyl-8-(1-D-ribityl)lumazine → 4-(1-D-Ribitylamino)-5-aminouracil + Riboflavin | cytosol | 2.5.1.9 | 1116099.3.2174_10.peg | -
RBFK: Riboflavin Kinase | ATP + Riboflavin → ADP + FMN + H+ | cytosol | 2.7.1.26 | 1116099.3.330_19_17.peg | -
FMNAT: FMN Adenylyltransferase | ATP + FMN + H+ → FAD + Diphosphate | cytosol | 2.7.7.2 | 1116099.3.330_19_17.peg | -
FMNRx: FMN reductase | FMN + H+ + NADH → Reduced FMN + NAD+ | cytosol | 1.5.1.29 | ECP030529311_RS07100 | -
DHPPDA2: diaminohydroxyphosphoribosylaminopryrimidine deaminase (25drapp) | 2,5-Diamino-6-(ribosylamino)-4-(3H)-pyrimidinone 5-phosphate + H2O + H+ → 5-Amino-6-(5-phosphoribosylamino)uracil + Ammonium | cytosol | 3.5.4.26 | 1116099.3.685_2_5.peg | -
APRAUR: 5-amino-6-(5-phosphoribosylamino)uracil reductase | 5-Amino-6-(5-phosphoribosylamino)uracil + H+ + NADPH → 5-Amino-6-(5-phosphoribitylamino)uracil + NADP+ | cytosol | 1.1.1.193 | 1116099.3.685_2_5.peg | -
PMDPHT: pyrimidine phosphatase | 5-Amino-6-(5-phosphoribitylamino)uracil + H2O → 4-(1-D-Ribitylamino)-5-aminouracil + phosphate | cytosol | 3.1.3.- | - | -
FERO: Ferroxidase | 4 Fe2+ + 4 H+ + O2 → 4 Fe3+ + 2 H2O | cytosol | 1.16.3.1 | ECP030529311_RS06215 | -
GTPCII: GTP cyclohydrolase II | GTP + 3 H2O → 2,5-Diamino-6-hydroxy-4-(5-phosphoribosylamino)-pyrimidine + Formate + 2 H+ + Diphosphate | cytosol | 3.5.4.25 | 1116099.3.1815.peg | -
DHPPDA: diaminohydroxyphosphoribosylaminopyrimidine deaminase | 2,5-Diamino-6-hydroxy-4-(5-phosphoribosylamino)-pyrimidine + H2O + H+ → 5-Amino-6-(5-phosphoribosylamino)uracil + Ammonium | cytosol | 3.5.4.26 | ECP030529311_RS03745 and ECP030529311_RS03745 | -
GTPDPK: GTP diphosphokinase | ATP + GTP → AMP + Guanosine 3-diphosphate 5-triphosphate + H+ | cytosol | 2.7.6.5 | ECP030529311_RS16805 or ECP030529311_RS21585 | -
NTD5_a: 5-Nucleotidase (dTMP) | H2O + NMN → phosphate + N-Ribosylnicotinamide | cytosol | 3.1.3.35, 3.1.3.5, 3.1.3.89 | ECP030529311_RS04095 or ECP030529311_RS24030 | -